Membrane bioenergetics in Acetonema longum DSM 6540
Subsystem of EMBL GEMs Acetonema longum DSM 6540, a genome-scale metabolic model of Acetonema longum DSM 6540. It holds 3 reactions and 4 genes.
The model file names no subsystems; reactions are grouped by the subsystem or pathway that their identifiers have in BiGG, VMH, KEGG or MetaCyc, so a group may be only a fragment of its pathway.

1. FMN reductase  NADPH dependent (FMNRy)
   FMN + H+ + NADPH => NADP+ + Flavin mononucleotide reduced  (cytosol)
   Genes: WP_004098440.1

2. Menaquinol oxidase  71 protons (CYTB_B2)
   2 H+ [cytosol] + 0.5 O2 [cytosol] + Menaquinol 7 [cytosol] => H2O [cytosol] + 2 H+ [extracellular space] + Menaquinone 7 [cytosol]
   Genes: WP_004100226.1 and WP_004100230.1

3. NADH dehydrogenase  Menaquinone 7  no proton (NADH4)
   H+ + NADH + Menaquinone 7 => NAD+ + Menaquinol 7  (cytosol)
   Genes: WP_004099125.1